Aminoacyl-tRNA biosynthesis in Acinetobacter baylyi ADP1
Subsystem of Acinetobacter_sp._ADP1_SEED_model (yw595/SEED), a genome-scale metabolic model of Acinetobacter baylyi ADP1. It holds 19 reactions and 20 genes.
The model file names no subsystems; reactions are grouped by the subsystem or pathway that their identifiers have in BiGG, VMH, KEGG or MetaCyc, so a group may be only a fragment of its pathway.

1. L-Alanine:tRNA(Ala) ligase (AMP-forming) (rxn06300), EC 6.1.1.7
   ATP + L-Alanine + H+ + tRNA(Ala) -> PPi + AMP + L-Alanyl-tRNA  (cytosol)
   Genes: peg.322

2. L-Arginine:tRNA(Arg) ligase (AMP-forming) (rxn06432), EC 6.1.1.19
   ATP + L-Arginine + H+ + tRNA(Arg) -> PPi + AMP + L-Arginyl-tRNA  (cytosol)
   Genes: peg.254

3. L-Aspartate:tRNAAsp ligase (AMP-forming) (rxn06433), EC 6.1.1.23
   ATP + L-Aspartate + tRNA(Asn) -> PPi + AMP + Asp-tRNA(Asn)  (cytosol)
   Genes: peg.204

4. L-Aspartate:tRNA(Asp) ligase (AMP-forming) (rxn06936), EC 6.1.1.12
   ATP + L-Aspartate + H+ + tRNA(Asp) -> PPi + AMP + L-Aspartyl-tRNA(Asp)  (cytosol)
   Genes: peg.204

5. L-Cysteine:tRNA(Cys) ligase (AMP-forming) (rxn06435), EC 6.1.1.16
   ATP + H+ + L-Cysteine + tRNA(Cys) -> PPi + AMP + L-Cysteinyl-tRNA(Cys)  (cytosol)
   Genes: peg.1514

6. L-Glutamine:tRNA(Gln) ligase (AMP-forming) (rxn06437), EC 6.1.1.18
   ATP + L-Glutamine + H+ + tRNA(Gln) -> PPi + AMP + Gln-tRNA(Gln)  (cytosol)
   Genes: peg.1832

7. Glycine:tRNA(Gly) ligase (AMP-forming) (rxn06438), EC 6.1.1.14
   ATP + Glycine + H+ + tRNA(Gly) -> PPi + AMP + Glycyl-tRNA(Gly)  (cytosol)
   Genes: peg.2961 and peg.2962

8. L-Histidine:tRNA(His) ligase (AMP-forming) (rxn06439), EC 6.1.1.21
   ATP + H+ + L-Histidine + tRNA(His) -> PPi + AMP + L-Histidyl-tRNA(His)  (cytosol)
   Genes: peg.47

9. L-Isoleucine:tRNA(Ile) ligase (AMP-forming) (rxn06440), EC 6.1.1.5
   ATP + H+ + L-Isoleucine + tRNA(Ile) -> PPi + AMP + L-Isoleucyl-tRNA(Ile)  (cytosol)
   Genes: peg.1087

10. L-Leucine:tRNA(Leu) ligase (AMP-forming) (rxn06441), EC 6.1.1.4
   ATP + H+ + L-Leucine + tRNA(Leu) -> PPi + AMP + L-Leucyl-tRNA  (cytosol)
   Genes: peg.2813

11. L-Lysine:tRNALys ligase (AMP-forming) (rxn06442), EC 6.1.1.6
   ATP + L-Lysine + tRNA(Lys) -> PPi + AMP + L-Lysyl-tRNA  (cytosol)
   Genes: peg.1217

12. L-Methionine:tRNAMet ligase (AMP-forming) (rxn06443), EC 6.1.1.10
   ATP + L-Methionine + H+ + tRNA(Met) -> PPi + AMP + L-Methionyl-tRNA  (cytosol)
   Genes: peg.573

13. L-Phenylalanine:tRNA(Ala) ligase (AMP-forming) (rxn06444), EC 6.1.1.20
   ATP + L-Phenylalanine + H+ + tRNA(Phe) -> PPi + AMP + L-Phenylalanyl-tRNA(Phe)  (cytosol)
   Genes: peg.2757 and peg.2758

14. L-Proline:tRNA(Pro) ligase (AMP-forming) (rxn06445), EC 6.1.1.15
   ATP + H+ + L-Proline + tRNA(Pro) -> PPi + AMP + L-Prolyl-tRNA(Pro)  (cytosol)
   Genes: peg.640

15. L-Serine:tRNA(Ser) ligase (AMP-forming) (rxn06446), EC 6.1.1.11
   ATP + L-Serine + tRNA(Ser) -> PPi + AMP + L-Seryl-tRNA(Ser)  (cytosol)
   Genes: peg.2665

16. L-Threonine:tRNA(Thr) ligase (AMP-forming) (rxn06447), EC 6.1.1.3
   ATP + L-Threonine + tRNA(Thr) -> PPi + AMP + L-Threonyl-tRNA(Thr)  (cytosol)
   Genes: peg.2770

17. L-Tryptophan -tRNA(Trp) ligase (AMP-forming) (rxn06448), EC 6.1.1.2
   ATP + L-Tryptophan + H+ + tRNA(Trp) -> PPi + AMP + L-Tryptophanyl-tRNA(Trp)  (cytosol)
   Genes: peg.2614

18. L-Tyrosine:tRNA(Tyr) ligase (AMP-forming) (rxn06280), EC 6.1.1.1
   ATP + H+ + L-Tyrosine + tRNA(Tyr) -> PPi + AMP + L-Tyrosyl-tRNA(Tyr)  (cytosol)
   Genes: peg.1079

19. L-Valine:tRNAVal ligase (AMP-forming) (rxn06449), EC 6.1.1.9
   ATP + H+ + L-Valine + tRNA(Val) -> PPi + AMP + L-Valyl-tRNA(Val)  (cytosol)
   Genes: peg.2680

Genes: peg.322, peg.254, peg.204, peg.1514, peg.1832, peg.2961, peg.2962, peg.47, peg.1087, peg.2813, peg.1217, peg.573, peg.2757, peg.2758, peg.640, peg.2665, peg.2770, peg.2614, peg.1079, peg.2680